Fatty acid biosynthesis in Thauera humireducens
Subsystem of KBase model GCF_001051995.2, a genome-scale metabolic model of Thauera humireducens. It holds 29 reactions and 35 genes.
The model file names no subsystems; reactions are grouped by the subsystem or pathway that their identifiers have in BiGG, VMH, KEGG or MetaCyc, so a group may be only a fragment of its pathway.

1. biotin-carboxyl-carrier-protein:carbon-dioxide ligase (ADP-forming) (rxn06672_c0), EC 6.3.4.14
   ATP + H2CO3 + Holo-[carboxylase] ⇌ ADP + Phosphate + H+ + Carboxybiotin-carboxyl-carrier protein  (cytosol)
   Genes: AC731_RS18430 and AC731_RS12505 and AC731_RS18435
   KEGG R04385

2. Dodecanoyl-[acyl-carrier protein]:malonyl-CoA C-acyltransferase(decarboxylating, oxoacyl- and enoyl-reducing) (rxn05324_c0), EC 1.3.1.9, 2.3.1.86
   NADH + 2 H+ + (2E)-Dodecenoyl-[acp] → NAD + Dodecanoyl-ACP  (cytosol)
   Genes: AC731_RS04050 and AC731_RS07450 and AC731_RS08065
   KEGG R04724

3. dodecanoyl-[acyl-carrier-protein]:malonyl-[acyl-carrier-protein] C-acyltransferase (decarboxylating) (rxn05345_c0), EC 2.3.1.179, 2.3.1.180, 2.3.1.41
   Dodecanoyl-ACP + Malonyl-acyl-carrierprotein- → CO2 + 3-oxotetradecanoyl-acp + ACP  (cytosol)
   Genes: AC731_RS06785 and AC731_RS06805
   KEGG R04726

4. (3R)-3-Hydroxytetradecanoyl-[acyl-carrier-protein]:NADP+ oxidoreductase (rxn05342_c0), EC 1.1.1.100, 2.3.1.85, 2.3.1.86
   NADP + HMA ⇌ NADPH + 3-oxotetradecanoyl-acp  (cytosol)
   Genes: AC731_RS16990 and AC731_RS08580 and AC731_RS06795 and AC731_RS08820 and AC731_RS08320 and AC731_RS16830 and AC731_RS08460 and AC731_RS08715 and AC731_RS08230 and AC731_RS08520 and AC731_RS08455 and AC731_RS16845 and AC731_RS08840
   KEGG R04566

5. [Acyl-carrier-protein] acetyltransferase (rxn05458_c0)
   CoA + H+ + hexadecanoyl-acp ⇌ Palmitoyl-CoA + ACP  (cytosol)
   Genes: AC731_RS06800

6. Malonyl-CoA:[acyl-carrier-protein] S-malonyltransferase (rxn05465_c0), EC 2.3.1.39, 2.3.1.85, 2.3.1.86
   H+ + Malonyl-CoA + ACP ⇌ CoA + Malonyl-acyl-carrierprotein-  (cytosol)
   Genes: AC731_RS06800
   KEGG R01626

7. butyryl-[acyl-carrier protein]:malonyl-[acyl-carrier-protein] C-acyltransferase (decarboxylating) (rxn05346_c0), EC 2.3.1.179, 2.3.1.180, 2.3.1.41
   Butyryl-ACP + Malonyl-acyl-carrierprotein- → CO2 + 3-Oxohexanoyl-[acp] + ACP  (cytosol)
   Genes: AC731_RS06785 and AC731_RS06805
   KEGG R04952

8. (3R)-3-Hydroxyhexanoyl-[acyl-carrier-protein]:NADP+ oxidoreductase (rxn05337_c0), EC 1.1.1.100, 2.3.1.85, 2.3.1.86
   NADP + D-3-Hydroxyhexanoyl-[acp] ⇌ NADPH + 3-Oxohexanoyl-[acp]  (cytosol)
   Genes: AC731_RS16990 and AC731_RS08580 and AC731_RS16845 and AC731_RS06795 and AC731_RS08820 and AC731_RS08320 and AC731_RS08460 and AC731_RS08715 and AC731_RS08230 and AC731_RS08520 and AC731_RS08455 and AC731_RS16830 and AC731_RS08840
   KEGG R04953

9. acetyl-CoA:[acyl-carrier-protein] S-acetyltransferase (rxn05349_c0), EC 2.3.1.179, 2.3.1.180, 2.3.1.38
   Acetyl-CoA + ACP ⇌ CoA + Acetyl-ACP  (cytosol)
   Genes: AC731_RS06785 and AC731_RS06805
   KEGG R01624

10. Acyl-[acyl-carrier-protein]:malonyl-[acyl-carrier-protein] C-acyltransferase (decarboxylating) (rxn05347_c0), EC 2.3.1.179, 2.3.1.180, 2.3.1.41
   Malonyl-acyl-carrierprotein- + Acetyl-ACP → CO2 + Acetoacetyl-ACP + ACP  (cytosol)
   Genes: AC731_RS06785 and AC731_RS06805
   KEGG R04355

11. (3R)-3-Hydroxybutanoyl-[acyl-carrier protein]:NADP+ oxidoreductase (rxn05339_c0), EC 1.1.1.100, 2.3.1.85, 2.3.1.86
   NADP + (R)-3-Hydroxybutanoyl-[acyl-carrier protein] ⇌ NADPH + Acetoacetyl-ACP  (cytosol)
   Genes: AC731_RS16990 and AC731_RS08580 and AC731_RS16830 and AC731_RS06795 and AC731_RS08320 and AC731_RS08820 and AC731_RS08230 and AC731_RS08715 and AC731_RS08460 and AC731_RS08520 and AC731_RS08455 and AC731_RS16845 and AC731_RS08840
   KEGG R04533

12. fatty-acyl-ACP synthase (n-C14:0ACP), mitochondrial (rxn09436_c0)
   H2O + 2 NADP + CO2 + Myristoyl-ACP + ACP → 2 NADPH + 2 H+ + Dodecanoyl-ACP + Malonyl-acyl-carrierprotein-  (cytosol)

13. hexanoyl-[acyl-carrier protein]:malonyl-[acyl-carrier-protein] C-acyltransferase (decarboxylating) (rxn05350_c0), EC 2.3.1.179, 2.3.1.180, 2.3.1.41
   H+ + Hexanoyl-ACP + Malonyl-acyl-carrierprotein- → CO2 + 3-oxooctanoyl-acp + ACP  (cytosol)
   Genes: AC731_RS06785 and AC731_RS06805
   KEGG R04957

14. (3R)-3-Hydroxyoctanoyl-[acyl-carrier-protein]:NADP+ oxidoreductase (rxn05341_c0), EC 1.1.1.100, 2.3.1.85, 2.3.1.86
   NADP + (R)-3-Hydroxyoctanoyl-[acyl-carrier protein] ⇌ NADPH + H+ + 3-oxooctanoyl-acp  (cytosol)
   Genes: AC731_RS16990 and AC731_RS08580 and AC731_RS06795 and AC731_RS08820 and AC731_RS08320 and AC731_RS16830 and AC731_RS08460 and AC731_RS08715 and AC731_RS08230 and AC731_RS08520 and AC731_RS08455 and AC731_RS16845 and AC731_RS08840
   KEGG R04536

15. Decanoyl-[acyl-carrier protein]:malonyl-[acyl-carrier-protein] C-acyltransferase (decarboxylating) (rxn05348_c0), EC 2.3.1.179, 2.3.1.180, 2.3.1.41
   Decanoyl-ACP + Malonyl-acyl-carrierprotein- → CO2 + 3-oxododecanoyl-acp + ACP  (cytosol)
   Genes: AC731_RS06785 and AC731_RS06805
   KEGG R04963

16. (3R)-3-Hydroxydodecanoyl-[acyl-carrier-protein]:NADP+ oxidoreductase (rxn05340_c0), EC 1.1.1.100, 2.3.1.85, 2.3.1.86
   NADP + D-3-Hydroxydodecanoyl-[acp] ⇌ NADPH + 3-oxododecanoyl-acp  (cytosol)
   Genes: AC731_RS16990 and AC731_RS08580 and AC731_RS16830 and AC731_RS08820 and AC731_RS08320 and AC731_RS06795 and AC731_RS08460 and AC731_RS08715 and AC731_RS08230 and AC731_RS08520 and AC731_RS08455 and AC731_RS16845 and AC731_RS08840
   KEGG R04964

17. Tetradecanoyl-[acyl-carrier protein]:malonyl-[acyl-carrier-protein] C-acyltransferase (decarboxylating) (rxn05344_c0), EC 2.3.1.179, 2.3.1.180, 2.3.1.41
   Myristoyl-ACP + Malonyl-acyl-carrierprotein- → CO2 + 3-oxohexadecanoyl-acp + ACP  (cytosol)
   Genes: AC731_RS06785 and AC731_RS06805
   KEGG R04968

18. (3R)-3-Hydroxypalmitoyl-[acyl-carrier-protein]:NADP+ oxidoreductase (rxn05336_c0), EC 1.1.1.100, 2.3.1.85, 2.3.1.86
   NADP + R-3-hydroxypalmitoyl-acyl-carrierprotein- ⇌ NADPH + 3-oxohexadecanoyl-acp  (cytosol)
   Genes: AC731_RS16990 and AC731_RS08580 and AC731_RS16845 and AC731_RS06795 and AC731_RS08820 and AC731_RS08320 and AC731_RS08460 and AC731_RS08715 and AC731_RS08230 and AC731_RS08520 and AC731_RS08455 and AC731_RS16830 and AC731_RS08840
   KEGG R04543

19. Octanoyl-[acyl-carrier protein]:malonyl-[acyl-carrier-protein] C-acyltransferase (decarboxylating) (rxn05343_c0), EC 2.3.1.179, 2.3.1.180, 2.3.1.41
   Octanoyl-ACP + Malonyl-acyl-carrierprotein- → CO2 + 3-oxodecanoyl-acp + ACP  (cytosol)
   Genes: AC731_RS06785 and AC731_RS06805
   KEGG R04960

20. (3R)-3-Hydroxydecanoyl-[acyl-carrier-protein]:NADP+ oxidoreductase (rxn05338_c0), EC 1.1.1.100, 2.3.1.85, 2.3.1.86
   NADP + (R)-3-Hydroxydecanoyl-[acyl-carrier protein] ⇌ NADPH + H+ + 3-oxodecanoyl-acp  (cytosol)
   Genes: AC731_RS16990 and AC731_RS08580 and AC731_RS06795 and AC731_RS08820 and AC731_RS08320 and AC731_RS16830 and AC731_RS08460 and AC731_RS08715 and AC731_RS08230 and AC731_RS08520 and AC731_RS08455 and AC731_RS16845 and AC731_RS08840
   KEGG R04534

21. Decanoyl-[acyl-carrier protein]:malonyl-CoA C-acyltransferase(decarboxylating, oxoacyl- and enoyl-reducing) (rxn05327_c0), EC 1.3.1.9, 2.3.1.86
   NADH + 2 H+ + (2E)-Decenoyl-[acp] → NAD + Decanoyl-ACP  (cytosol)
   Genes: AC731_RS08065 and AC731_RS04050 and AC731_RS07450
   KEGG R04961

22. Butyryl-[acyl-carrier protein]:malonyl-CoA C-acyltransferase(decarboxylating, oxoacyl- and enoyl-reducing) (rxn05322_c0), EC 1.3.1.9, 2.3.1.86
   NADH + 2 H+ + But-2-enoyl-[acyl-carrier protein] → NAD + Butyryl-ACP  (cytosol)
   Genes: AC731_RS08065 and AC731_RS04050 and AC731_RS07450
   KEGG R04429

23. rxn07579 (rxn07579_c0), EC 1.3.1.-, 1.3.1.9
   NADH + H+ + (2E)-Octadecenoyl-[acp] ⇌ NAD + Stearoyl-[acyl-carrier protein]  (cytosol)
   Genes: AC731_RS04050 and AC731_RS07450 and AC731_RS08065
   KEGG R07765

24. fatty-acid--CoA ligase (hexadecenoate), peroxisomal (rxn09450_c0)
   ATP + CoA + hexadecenoate → PPi + AMP + Hexadecenoyl-CoA  (cytosol)
   Genes: AC731_RS17130 and AC731_RS17855 and AC731_RS15625 and AC731_RS08175 and AC731_RS11760 and AC731_RS08140 and AC731_RS08835 and AC731_RS17830 and AC731_RS08235 and AC731_RS00675 and AC731_RS11130 and AC731_RS08570 and AC731_RS01555

25. Octanoyl-[acyl-carrier protein]:malonyl-CoA C-acyltransferase(decarboxylating, oxoacyl- and enoyl-reducing) (rxn05325_c0), EC 1.3.1.9, 2.3.1.86
   NADH + H+ + (2E)-Octenoyl-[acp] → NAD + Octanoyl-ACP  (cytosol)
   Genes: AC731_RS04050 and AC731_RS07450 and AC731_RS08065
   KEGG R04958

26. Palmitate:CoA ligase (AMP-forming) (rxn00947_c0), EC 6.2.1.3
   ATP + CoA + Palmitate → PPi + AMP + H+ + Palmitoyl-CoA  (cytosol)
   Genes: AC731_RS17130 and AC731_RS17855 and AC731_RS15625 and AC731_RS08175 and AC731_RS11760 and AC731_RS08140 and AC731_RS08835 and AC731_RS08235 and AC731_RS17830 and AC731_RS00675 and AC731_RS11130 and AC731_RS08570 and AC731_RS01555
   KEGG R01280

27. Hexadecanoyl-[acyl-carrier protein]:malonyl-CoA C-acyltransferase(decarboxylating, oxoacyl- and enoyl-reducing) (rxn05328_c0), EC 1.3.1.9, 2.3.1.86
   NADH + H+ + (2E)-Hexadecenoyl-[acp] → NAD + hexadecanoyl-acp  (cytosol)
   Genes: AC731_RS04050 and AC731_RS07450 and AC731_RS08065
   KEGG R04969

28. Tetradecanoyl-[acyl-carrier protein]:malonyl-CoA C-acyltransferase(decarboxylating, oxoacyl- and enoyl-reducing) (rxn05323_c0), EC 1.3.1.9, 2.3.1.86
   NADH + 2 H+ + (2E)-Tetradecenoyl-[acp] → NAD + Myristoyl-ACP  (cytosol)
   Genes: AC731_RS08065 and AC731_RS04050 and AC731_RS07450
   KEGG R04966

29. Hexanoyl-[acyl-carrier protein]:malonyl-CoA C-acyltransferase(decarboxylating, oxoacyl- and enoyl-reducing) (rxn05326_c0), EC 1.3.1.9, 2.3.1.86
   NADH + H+ + (2E)-Hexenoyl-[acp] → NAD + Hexanoyl-ACP  (cytosol)
   Genes: AC731_RS04050 and AC731_RS07450 and AC731_RS08065
   KEGG R04955